AGORA2 Streptococcus pneumoniae NP070: Propanoate metabolism
Organism: Streptococcus pneumoniae NP070
3 reactions and 4 genes.

1. 2-Oxobutanoate formate lyase, EC 2.3.1.54
   2-Oxobutanoate + CoA -> Formate + Propanoyl-CoA  (cytosol)
   Genes: SPAR143_RS04710 or SPAR143_RS05665
   MetaNetX MNXR3938

2. Phosphate acetyltransferase, EC 2.3.1.8
   phosphate + Propanoyl-CoA -> CoA + Propanoyl phosphate  (cytosol)
   Genes: SPAR143_RS08490
   MetaNetX MNXR4501

3. Propionate kinase, EC 2.7.2.1
   ADP + Propanoyl phosphate <-> ATP + Propionate  (cytosol)
   Genes: SPAR143_RS13065
   MetaNetX MNXR4375